Pathway: Valine, leucine and isoleucine biosynthesis - Pseudomonas protegens Cab57
KEGG pathway ppro00290
Organism: Pseudomonas protegens Cab57 (Prokaryotes > Bacteria > other Gammaproteobacteria > Pseudomonas)
Genes are placed on KEGG's reference pathway by orthology. The organism may not use every step.
Class: Metabolism > Amino acid metabolism

## Valine/isoleucine biosynthesis, pyruvate => valine / 2-oxobutanoate => isoleucine (module M00019, complete in this genome)
1. Pyruvate => (S)-2-Acetolactate. (S)-2-Acetolactate + CO2 <=> 2 Pyruvate (R00226, EC 2.2.1.6). Catalysed by acetolactate synthase I/II/III large subunit: PPC_4820, PPC_5017, PPC_5232; acetolactate synthase I/III small subunit: ilvH (PPC_5231).
2. (S)-2-Acetolactate <=> 3-Hydroxy-3-methyl-2-oxobutanoic acid (R05071, EC 1.1.1.86). Catalysed by ketol-acid reductoisomerase: PPC_5230.
3. 3-Hydroxy-3-methyl-2-oxobutanoic acid <=> (R)-2,3-Dihydroxy-3-methylbutanoate. (R)-2,3-Dihydroxy-3-methylbutanoate + NADP+ <=> 3-Hydroxy-3-methyl-2-oxobutanoic acid + NADPH + H+ (R04440, EC 1.1.1.86). Catalysed by ketol-acid reductoisomerase: PPC_5230.
* Alternative to steps 2-3: (S)-2-Acetolactate => (R)-2,3-Dihydroxy-3-methylbutanoate. (R)-2,3-Dihydroxy-3-methylbutanoate + NADP+ <=> (S)-2-Acetolactate + NADPH + H+ (R04439, EC 1.1.1.86). Catalysed by ketol-acid reductoisomerase: PPC_5230.
4. (R)-2,3-Dihydroxy-3-methylbutanoate => 3-Methyl-2-oxobutanoic acid. (R)-2,3-Dihydroxy-3-methylbutanoate <=> 3-Methyl-2-oxobutanoic acid + H2O (R04441, EC 4.2.1.9). Catalysed by dihydroxy-acid dehydratase: PPC_5825.
5. 3-Methyl-2-oxobutanoic acid => L-Valine. L-Valine + 2-Oxoglutarate <=> 3-Methyl-2-oxobutanoic acid + L-Glutamate (R01214, EC 2.6.1.42). Catalysed by branched-chain amino acid aminotransferase: PPC_2574.
6. New starting compound: 2-Oxobutanoate => (S)-2-Aceto-2-hydroxybutanoate. Pyruvate + 2-Oxobutanoate <=> (S)-2-Aceto-2-hydroxybutanoate + CO2 (R08648, EC 2.2.1.6). Catalysed by acetolactate synthase I/II/III large subunit: PPC_4820, PPC_5017, PPC_5232; acetolactate synthase I/III small subunit: ilvH.
7. (S)-2-Aceto-2-hydroxybutanoate <=> (R)-3-Hydroxy-3-methyl-2-oxopentanoate (R05069, EC 1.1.1.86). Catalysed by ketol-acid reductoisomerase: PPC_5230.
8. (R)-3-Hydroxy-3-methyl-2-oxopentanoate <=> (R)-2,3-Dihydroxy-3-methylpentanoate. (R)-2,3-Dihydroxy-3-methylpentanoate + NADP+ <=> (R)-3-Hydroxy-3-methyl-2-oxopentanoate + NADPH + H+ (R05068, EC 1.1.1.86). Catalysed by ketol-acid reductoisomerase: PPC_5230.
9. (R)-2,3-Dihydroxy-3-methylpentanoate => (S)-3-Methyl-2-oxopentanoic acid. (R)-2,3-Dihydroxy-3-methylpentanoate <=> (S)-3-Methyl-2-oxopentanoic acid + H2O (R05070, EC 4.2.1.9). Catalysed by dihydroxy-acid dehydratase: PPC_5825.
10. (S)-3-Methyl-2-oxopentanoic acid => L-Isoleucine. L-Isoleucine + 2-Oxoglutarate <=> (S)-3-Methyl-2-oxopentanoic acid + L-Glutamate (R02199, EC 2.6.1.42). Catalysed by branched-chain amino acid aminotransferase: PPC_2574.

## Leucine biosynthesis, 2-oxoisovalerate => 2-oxoisocaproate (module M00432, complete in this genome)
1. 3-Methyl-2-oxobutanoic acid + Acetyl-CoA => alpha-Isopropylmalate. alpha-Isopropylmalate + CoA <=> Acetyl-CoA + 3-Methyl-2-oxobutanoic acid + H2O (R01213, EC 2.3.3.13). Catalysed by 2-isopropylmalate synthase: PPC_4956.
2. alpha-Isopropylmalate <=> (2R,3S)-3-Isopropylmalate. alpha-Isopropylmalate <=> 2-Isopropylmaleate + H2O (R03968, EC 4.2.1.33). Catalysed by 3-isopropylmalate/(R)-2-methylmalate dehydratase large subunit: leuC (PPC_2080); 3-isopropylmalate/(R)-2-methylmalate dehydratase small subunit: leuD (PPC_2081). Then: (2R,3S)-3-Isopropylmalate <=> 2-Isopropylmaleate + H2O (R04001, EC 4.2.1.33). Catalysed by 3-isopropylmalate/(R)-2-methylmalate dehydratase large subunit: leuC; 3-isopropylmalate/(R)-2-methylmalate dehydratase small subunit: leuD.
3. (2R,3S)-3-Isopropylmalate => 4-Methyl-2-oxopentanoate. (2R,3S)-3-Isopropylmalate + NAD+ <=> (2S)-2-Isopropyl-3-oxosuccinate + NADH + H+ (R04426, EC 1.1.1.85). Catalysed by 3-isopropylmalate dehydrogenase: PPC_2083. Then: 4-Methyl-2-oxopentanoate + CO2 <=> (2S)-2-Isopropyl-3-oxosuccinate (R01652). Non-enzymatic.

## Isoleucine biosynthesis, pyruvate => 2-oxobutanoate (module M00535, partly present)
1. Pyruvate => (R)-2-Methylmalate. Reaction R07399. No gene is listed for this step.
2. (R)-2-Methylmalate => 2-Methylmaleate. (R)-2-Methylmalate <=> 2-Methylmaleate + H2O (R03896, EC 4.2.1.35). Catalysed by 3-isopropylmalate/(R)-2-methylmalate dehydratase large subunit: leuC; 3-isopropylmalate/(R)-2-methylmalate dehydratase small subunit: leuD.
3. 2-Methylmaleate => D-erythro-3-Methylmalate. 2-Methylmaleate + H2O <=> D-erythro-3-Methylmalate (R03898, EC 4.2.1.35). Catalysed by 3-isopropylmalate/(R)-2-methylmalate dehydratase large subunit: leuC; 3-isopropylmalate/(R)-2-methylmalate dehydratase small subunit: leuD.
4. D-erythro-3-Methylmalate => 2-Oxobutanoate. 2-Oxobutanoate + CO2 + NADH + H+ <=> D-erythro-3-Methylmalate + NAD+ (R00994, EC 1.1.1.85). Catalysed by 3-isopropylmalate dehydrogenase: PPC_2083.

## Further reactions
* L-Threonine => 2-Oxobutanoate. L-Threonine <=> 2-Oxobutanoate + Ammonia (R00996, EC 4.3.1.19). Catalysed by threonine dehydratase: ilvA_2 (PPC_3126), PPC_3540, PPC_5854.
* 3-Methyl-2-oxobutanoic acid <=> L-Valine. L-Valine + Pyruvate <=> 3-Methyl-2-oxobutanoic acid + L-Alanine (R01215, EC 2.6.1.66). Catalysed by alanine-synthesizing transaminase: PPC_4346.
* 3-Methyl-2-oxobutanoic acid => L-Valine. L-Valine + H2O + NAD+ <=> 3-Methyl-2-oxobutanoic acid + Ammonia + NADH + H+ (R01434, EC 1.4.1.9). Catalysed by leucine dehydrogenase: ldh (PPC_1009).
* (S)-3-Methyl-2-oxopentanoic acid => L-Isoleucine. L-Isoleucine + NAD+ + H2O <=> (S)-3-Methyl-2-oxopentanoic acid + Ammonia + NADH + H+ (R02196, EC 1.4.1.9). Catalysed by leucine dehydrogenase: ldh.
* L-Leucine <=> 4-Methyl-2-oxopentanoate. L-Leucine + H2O + NAD+ <=> 4-Methyl-2-oxopentanoate + Ammonia + NADH + H+ (R01088, EC 1.4.1.9). Catalysed by leucine dehydrogenase: ldh.
* L-Leucine <=> 4-Methyl-2-oxopentanoate. L-Leucine + 2-Oxoglutarate <=> 4-Methyl-2-oxopentanoate + L-Glutamate (R01090, EC 2.6.1.42). Catalysed by branched-chain amino acid aminotransferase: PPC_2574.

## Modules complete in this genome
* Valine/isoleucine biosynthesis, pyruvate => valine / 2-oxobutanoate => isoleucine (M00019)
* Isoleucine biosynthesis, threonine => 2-oxobutanoate => isoleucine (M00570)
* Leucine biosynthesis, 2-oxoisovalerate => 2-oxoisocaproate (M00432)
